1262954.0 (lanl/friendlyNets): Citrate cycle (TCA cycle)
Organism: Ruminococcus sp. CAG:330
7 reactions and 9 genes.
The model file names no subsystems; reactions are grouped by the subsystem or pathway that their identifiers have in BiGG, VMH, KEGG or MetaCyc, so a group may be only a fragment of its pathway.

reaction | equation | compartment | EC | gene rule | PMID
(S)-malate hydro-lyase (fumarate-forming) | L-Malate <=> H2O + Fumarate | cytosol | 4.2.1.2 | CDE12810.1 | -
Isocitrate:NADP+ oxidoreductase (decarboxylating) | Isocitrate + NADP <=> NADPH + H+ + Oxalosuccinate | cytosol | 1.1.1.42 | CDE11661.1 | -
oxalosuccinate carboxy-lyase (2-oxoglutarate-forming) | Oxalosuccinate + H+ => 2-Oxoglutarate + CO2 | cytosol | 1.1.1.42, 4.1.1.- | CDE11661.1 | -
2-oxoglutarate:ferredoxin oxidoreductase (decarboxylating) | CoA + 2-Oxoglutarate + 2 Oxidizedferredoxin => CO2 + H+ + Succinyl-CoA + 2 Reducedferredoxin | cytosol | 1.2.7.3 | CDE11803.1 or CDE11801.1 or CDE11804.1 or CDE11802.1 | -
isocitrate hydro-lyase (cis-aconitate-forming) | Isocitrate <=> cis-Aconitate + H2O | cytosol | 4.2.1.3 | CDE11664.1 | -
citrate hydro-lyase (cis-aconitate-forming) | Citrate <=> H2O + cis-Aconitate | cytosol | 4.2.1.3, 4.2.1.4 | CDE11664.1 | -
acetyl-CoA:oxaloacetate C-acetyltransferase (thioester-hydrolysing) | H2O + Acetyl-CoA + Oxaloacetate => CoA + H+ + Citrate | cytosol | 2.3.3.1, 2.3.3.16, 2.3.3.3 | CDE13117.1 or CDE12572.1 | -